One subsystem of SRR9206497.asm1 (Gibbons-Lab/2021_microbiome_course_data), a genome-scale metabolic model of an organism or community that the file does not name: 4 reactions and 2 genes.
The model file names no subsystems; reactions are grouped by the subsystem or pathway that their identifiers have in BiGG, VMH, KEGG or MetaCyc, so a group may be only a fragment of its pathway.

1. GDP mannose 6 dehydrogenase
   GDP-D-mannose + H2O + 2 NAD+ → GDP D mannuronate + 3 H+ + 2 NADH  (cytosol)
   Genes: k141_42_106

2. Prealginate biosynthesis from KT2440
   5 GDP D mannuronate [cytosol] + H2O [cytosol] → 5 GDP [cytosol] + 5 H+ [periplasm] + Prealginate KT2440 beta 1 4 linked copolymers of beta D mannuronic acid 5 units [periplasm]

3. O Acetylation of Alginate  5 units   acetyl coa dependent
   5 Acetyl-CoA [cytosol] + Prealginate KT2440 beta 1 4 linked copolymers of beta D mannuronic acid 5 units [periplasm] → Alginate 5 units of D mannuronate completelly acetylated [periplasm] + 5 CoA [cytosol]
   Genes: k141_23_17

4. Alginate secretion  AlgE dependent
   Alginate 5 units of D mannuronate completelly acetylated [periplasm] → Alginate 5 units of D mannuronate completelly acetylated [extracellular space]

Genes: k141_23_17, k141_42_106

Subsystem: Alginate biosynthesis